Alcanivorax-pacificus (paromita98/RECONSTRUCTION-OF-GENOME-SCALE-METABOLIC-MODEL): peptidoglycan recycling I
Organism: Isoalcanivorax pacificus
20 reactions and 6 genes.

reaction | equation | compartment | EC | gene rule | PMID
chitobiose N-acetylglucosaminohydrolase | H2O + Chitobiose → 2 N-Acetyl-D-glucosamine | cytosol | 3.2.1.52, 3.2.1.29, 3.2.1.30 | NZ_CP004387_1_2254405_2253464 | -
D-Glucosamine 1-phosphate 1,6-phosphomutase | D-Glucosamine1-phosphate ⇌ D-Glucosamine phosphate | cytosol | 5.4.2.10 | NZ_CP004387_1_3705878_3704544 | -
beta-D-Galactosyl-1,4-beta-D-glucosylceramide N-acetylhexosaminohydrolase | H2O + GA2 → N-Acetyl-D-chondrosamine + LacCer | cytosol | 3.2.1.52, 3.2.1.29, 3.2.1.30 | NZ_CP004387_1_2254405_2253464 | -
N-Acetylmuramoyl-Ala amidohydrolase | H2O + N-Acetylmuramoyl-Ala ⇌ L-Alanine + N-Acetyl-D-muramoate | cytosol | 3.5.1.28, 3.4.19.10 | NZ_CP004387_1_1057874_1058434 | -
Trihexosylceramide N-acetylhexosaminohydrolase | H2O + Globoside → N-Acetyl-D-chondrosamine + Trihexosylceramide | cytosol | 3.2.1.52, 3.2.1.29, 3.2.1.30 | NZ_CP004387_1_2254405_2253464 | -
Acetyl-CoA:D-glucosamine-1-phosphate N-acetyltransferase | Acetyl-CoA + D-Glucosamine1-phosphate → H+ + CoA + N-Acetyl-D-glucosamine1-phosphate | cytosol | 2.3.1.157 | NZ_CP004387_1_4085842_4084487 | -
UTP:N-acetyl-alpha-D-glucosamine-1-phosphate uridylyltransferase | UTP + N-Acetyl-D-glucosamine1-phosphate ⇌ PPi + UDP-N-acetylglucosamine | cytosol | 2.7.7.23 | NZ_CP004387_1_4085842_4084487 | -
Phosphoenolpyruvate:UDP-N-acetyl-D-glucosamine 1-carboxyvinyl-transferase | Phosphoenolpyruvate + UDP-N-acetylglucosamine → Phosphate + UDP-N-acetylglucosamine enolpyruvate | cytosol | 2.5.1.7 | NZ_CP004387_1_974453_975712 | -
UDP-N-acetylmuramate:NADP+ oxidoreductase | H+ + NADH + UDP-N-acetylglucosamine enolpyruvate → NAD + UDP-MurNAc | cytosol | 1.3.1.98, 1.1.1.158 | NZ_CP004387_1_2214777_2213773 | -
UDP-N-acetylmuramate:NADP+ oxidoreductase | H+ + NADPH + UDP-N-acetylglucosamine enolpyruvate → NADP + UDP-MurNAc | cytosol | 1.3.1.98, 1.1.1.158 | NZ_CP004387_1_2214777_2213773 | -
N-Acetyl-D-galactosaminyl-(N-acetylneuraminyl)-D-galactosyl-D- glucosylceramide N-acetylhexosaminohydrolase | H2O + GM2 → N-Acetyl-D-chondrosamine + GM3 | cytosol | 3.2.1.52, 3.2.1.29, 3.2.1.30 | NZ_CP004387_1_2254405_2253464 | -
murein L,D-carboxypeptidase (murein5px4p) (periplasm) | H2O + two disacharide linked murein units, pentapeptide crosslinked tetrapeptide (A2pm->D-ala) (middle of chain) ⇌ Ala-Ala + two disacharide linked murein units, tripeptide crosslinked tetrapeptide (A2pm->D-ala) (middle of chain) | cytosol | 3.4.17.13 | - | -
murein L,D-carboxypeptidase (murein5p5p) (periplasm) | H2O + two linked disacharide pentapeptide murein units (uncrosslinked, middle of chain) ⇌ Ala-Ala + two linked disacharide pentapeptide and tripeptide murein units (uncrosslinked, middle of chain) | cytosol | 3.4.17.13 | - | -
murein L,D-carboxypeptidase (murein4p4p) (periplasm) | H2O + two linked disacharide tetrapeptide murein units (uncrosslinked, middle of chain) ⇌ D-Alanine + two linked disacharide tetrapeptide and tripeptide murein units (uncrosslinked, middle of chain) | cytosol | 3.4.17.13 | - | -
murein L,D-carboxypeptidase (murein4p3p) (periplasm) | H2O + two linked disacharide tetrapeptide and tripeptide murein units (uncrosslinked, middle of chain) ⇌ D-Alanine + two linked disacharide tripeptide murein units (uncrosslinked, middle of chain) | cytosol | 3.4.17.13 | - | -
murein L,D-carboxypeptidase (murein5px3p) (periplasm) | H2O + two disacharide linked murein units, pentapeptide corsslinked tripeptide (A2pm->A2pm) (middle of chain) → Ala-Ala + two disacharide linked murein units, tripeptide crosslinked tripeptide (A2pm->A2pm) (middle of chain) | cytosol | 3.4.17.13 | - | -
chitobiose N-acetylglucosaminohydrolase | H2O + Chitobiose → 2 N-Acetyl-beta-D-glucosamine | cytosol | 3.2.1.52, 3.2.1.29, 3.2.1.30 | NZ_CP004387_1_2254405_2253464 | -
beta-D-Galactosyl-1,4-beta-D-glucosylceramide N-acetylhexosaminohydrolase | H2O + GA2 → LacCer + N-Acetyl-beta-D-galactosamine | cytosol | 3.2.1.52, 3.2.1.29, 3.2.1.30 | NZ_CP004387_1_2254405_2253464 | -
Trihexosylceramide N-acetylhexosaminohydrolase | H2O + Globoside → Trihexosylceramide + N-Acetyl-beta-D-galactosamine | cytosol | 3.2.1.52, 3.2.1.29, 3.2.1.30 | NZ_CP004387_1_2254405_2253464 | -
N-Acetyl-D-galactosaminyl-(N-acetylneuraminyl)-D-galactosyl-D- glucosylceramide N-acetylhexosaminohydrolase | H2O + GM2 → GM3 + N-Acetyl-beta-D-galactosamine | cytosol | 3.2.1.52, 3.2.1.29, 3.2.1.30 | NZ_CP004387_1_2254405_2253464 | -

Genes: NZ_CP004387_1_2254405_2253464, NZ_CP004387_1_4085842_4084487, NZ_CP004387_1_974453_975712, NZ_CP004387_1_3705878_3704544, NZ_CP004387_1_2214777_2213773, NZ_CP004387_1_1057874_1058434